A KEGG organism pathway
Organism: Alcaligenes faecalis JQ135 (Prokaryotes > Bacteria > Betaproteobacteria > Alcaligenes)
Genes are placed on KEGG's reference pathway by orthology. The organism may not use every step.

## Reaction sequence 1 (genes listed for only part of it)
Step 1: Sulfate <=> Adenylyl sulfate. ATP + Sulfate <=> Diphosphate + Adenylyl sulfate (R00529, EC 2.7.7.4). Catalysed by sulfate adenylyltransferase subunit 1: AFA_14755; sulfate adenylyltransferase subunit 2: AFA_14750; sulfate adenylyltransferase: AFA_12440.
Step 2: Adenylyl sulfate => 3'-Phosphoadenylyl sulfate. Reaction R00509. No gene is listed for this step.
Step 3: 3'-Phosphoadenylyl sulfate => Sulfite. Thioredoxin + 3'-Phosphoadenylyl sulfate <=> Thioredoxin disulfide + Sulfite + Adenosine 3',5'-bisphosphate (R02021, EC 1.8.4.8). Catalysed by phosphoadenosine phosphosulfate reductase: AFA_14745.
Step 4: Sulfite <=> Hydrogen sulfide. Hydrogen sulfide + 3 NADP+ + 3 H2O <=> Sulfite + 3 NADPH + 3 H+ (R00858, EC 1.8.1.2). Catalysed by sulfite reductase (NADPH) flavoprotein alpha-component: AFA_03945, AFA_18190; sulfite reductase (NADPH) hemoprotein beta-component: AFA_18195.

## Further reactions
Thiosulfate => Sulfate. Thiosulfate + 5 H2O + 8 Ferricytochrome c <=> 2 Sulfate + 8 Ferrocytochrome c + 10 H+ (R10151). Catalysed by sulfur-oxidizing protein SoxY: AFA_06245; sulfur-oxidizing protein SoxZ: soxZ (AFA_06240).
Hydrogen sulfide => Sulfur. Hydrogen sulfide + 2 Ferricytochrome c <=> Sulfur + 2 Ferrocytochrome c + 2 H+ (R09499, EC 1.8.2.3). Catalysed by sulfide dehydrogenase [flavocytochrome c] flavoprotein chain: AFA_06230.
Sulfate <=> Adenylyl sulfate. ADP + Sulfate <=> Orthophosphate + Adenylyl sulfate (R00530, EC 2.7.7.5). Catalysed by sulfate adenylyltransferase (ADP) / ATP adenylyltransferase: AFA_01870.
Sulfite => Sulfate. Sulfite + Oxygen + H2O <=> Sulfate + Hydrogen peroxide (R00533, EC 1.8.3.1). Catalysed by sulfite oxidase: AFA_07545.
Hydrogen sulfide => Polysulfide. n Hydrogen sulfide + n Quinone <=> Polysulfide + n Hydroquinone (R10152, EC 1.8.5.4). Catalysed by sulfide:quinone oxidoreductase: AFA_05125.
Alkanesulfonate => Sulfite. Alkanesulfonate + Reduced FMN + Oxygen <=> Aldehyde + FMN + Sulfite + H2O (R07210, EC 1.14.14.5). Catalysed by FMN reductase: msuE (AFA_00540); alkanesulfonate monooxygenase: ssuD (AFA_00535).
Methanesulfonic acid => Sulfite. Methanesulfonic acid + Reduced FMN + Oxygen <=> FMN + Sulfite + H2O + Formaldehyde (R10206, EC 1.14.14.34, 1.14.14.5). Catalysed by FMN reductase: msuE; alkanesulfonate monooxygenase: ssuD.

## Other genes on the map
AFA_17255: thiosulfate transporter subunit [K02048]
AFA_11195: sulfate transporter subunit [K23163]
cysT (AFA_11190): sulfate ABC transporter permease subunit CysT [K02046]
cysT (AFA_17250): sulfate ABC transporter permease subunit CysT [K02046]
cysW (AFA_11185): sulfate ABC transporter permease subunit CysW [K02047]
cysW (AFA_17245): sulfate ABC transporter permease subunit CysW [K02047]
AFA_11180: sulfate ABC transporter ATP-binding protein [K02045; EC 7.3.2.3]
AFA_04110: ABC transporter substrate-binding protein [K15553]
AFA_16545: ABC transporter substrate-binding protein [K15553]
AFA_04120: ABC transporter permease [K15554]
AFA_16540: nitrate ABC transporter permease [K15554]
AFA_04115: mannosyltransferase [K15555; EC 7.6.2.14]
AFA_16535: ABC transporter [K15555; EC 7.6.2.14]

This pathway is Sulfur metabolism - Alcaligenes faecalis JQ135.
KEGG pathway afq00920
Class: Metabolism > Energy metabolism

## Modules complete in this genome
Sulfide oxidation, sulfide => sulfur (M00985)
